Organism: Homo sapiens
Category: Metabolite Pathway / Metabolic

## Summary
A triglyceride (TG, triacylglycerol, TAG, or triacylglyceride) is an ester derived from glycerol and three fatty acids. Triglycerides are the main constituents of body fat in humans and other animals, as well as vegetable fat. They are also present in the blood to enable the bidirectional transference of adipose fat and blood glucose from the liver, and are a major component of human skin oils. (Wikipedia) De novo biosynthesis of triglycerides is also known as the phosphatidic acid pathway, and it is mainly associated with the liver and adipose tissue. All membrane-localized enzymes are coloured dark green in the image. First, dihydroxyacetone phosphate (or glycerone phosphate) from glycolysis is used by the cytosolic enzyme glycerol-3-phosphate dehydrogenase [NAD(+)] to synthesize sn-glycerol 3-phosphate. Second, the mitochondrial outer membrane enzyme glycerol-3-phosphate acyltransferase esterifies an acyl-group to the sn-1 position of sn-glycerol 3-phosphate to form 1-acyl-sn-glycerol 3-phosphate (lysophosphatidic acid or LPA). The next three steps are localized to the endoplasmic reticulum membrane. The enzyme 1-acyl-sn-glycerol-3-phosphate acyltransferase converts LPA into phosphatidic acid (1,2-diacyl-sn-glycerol 3-phosphate) by esterifying an acyl-group to the sn-2 position of the glycerol backbone. Next, magnesium-dependent phosphatidate phosphatase catalyzes the conversion of phosphatidic acid into diacylglycerol. Last, the enzyme diacylglycerol O-acyltransferase synthesizes triacylglycerol from diacylglycerol and a fatty acyl-CoA.

## Proteins
Glycerol-3-phosphate acyltransferase 1, mitochondrial (GPAM, Q9HCL2); Glycerol-3-phosphate dehydrogenase [NAD(+)], cytoplasmic (GPD1, P21695); 1-acyl-sn-glycerol-3-phosphate acyltransferase alpha (AGPAT1, Q99943); Diacylglycerol O-acyltransferase 1 (DGAT1, O75907); Phosphatidate phosphatase LPIN1 (LPIN1, Q14693)

## Metabolites
Coenzyme A; DG(20:3(8Z,11Z,14Z)/20:1(11Z)/0:0); Dihomo-gamma-Linolenoyl-CoA; Dihydroxyacetone phosphate; Glycerol 3-phosphate; Gondoyl-CoA; Hydrogen Ion; LPA(20:3(8Z,11Z,14Z)/0:0); NAD; NADH; Osbondoyl-CoA; PA(20:3(8Z,11Z,14Z)/20:1(11Z)); Phosphate; TG(20:3(8Z,11Z,14Z)/20:1(11Z)/22:5(4Z,7Z,10Z,13Z,16Z)); Water

## Reactions
1. NADH + Dihydroxyacetone phosphate + Hydrogen Ion => NAD + Glycerol 3-phosphate; enzyme: Glycerol-3-phosphate dehydrogenase [NAD(+)], cytoplasmic (GPD1)
2. Dihomo-gamma-Linolenoyl-CoA + Glycerol 3-phosphate => Coenzyme A + LPA(20:3(8Z,11Z,14Z)/0:0); enzyme: Glycerol-3-phosphate acyltransferase 1, mitochondrial (GPAM)
3. Gondoyl-CoA + LPA(20:3(8Z,11Z,14Z)/0:0) => Coenzyme A + PA(20:3(8Z,11Z,14Z)/20:1(11Z)); enzyme: 1-acyl-sn-glycerol-3-phosphate acyltransferase alpha (AGPAT1)
4. Water + PA(20:3(8Z,11Z,14Z)/20:1(11Z)) => Phosphate + DG(20:3(8Z,11Z,14Z)/20:1(11Z)/0:0); enzyme: Phosphatidate phosphatase LPIN1 (LPIN1)
5. Osbondoyl-CoA + DG(20:3(8Z,11Z,14Z)/20:1(11Z)/0:0) => Coenzyme A + TG(20:3(8Z,11Z,14Z)/20:1(11Z)/22:5(4Z,7Z,10Z,13Z,16Z)); enzyme: Diacylglycerol O-acyltransferase 1 (DGAT1)

## Linked pathways
Glycolysis via Dihydroxyacetone phosphate

## References
PMID 18238778, PMID 21873652, PMID 16214399, PMID 8944226, PMID 24549054, PMID 7772607, PMID 14702039, PMID 17974005

Pathway: De Novo Triacylglycerol Biosynthesis TG(20:3(8Z,11Z,14Z)/20:1(11Z)/22:5(4Z,7Z,10Z,13Z,16Z)) (SMP0035095, PW035997)